Purine metabolism in an organism or community that the file does not name
Subsystem of bin26.fa_assembly.RAST.mdl (vicru93/Community-scale-metabolic-modelling-in-AD), a genome-scale metabolic model of an organism or community that the file does not name. It holds 49 reactions and 54 genes.
The model file names no subsystems; reactions are grouped by the subsystem or pathway that their identifiers have in BiGG, VMH, KEGG or MetaCyc, so a group may be only a fragment of its pathway.

reaction | equation | compartment | EC | gene rule | PMID
rxn03039_c0: 1-(5'-Phosphoribosyl)-5-amino-4-imidazolecarboxamide:pyrophosphate phosphoribosyltransferase | PPi + H+ + AICAR ⇌ PRPP + 5-Amino-4-imidazolecarboxyamide | cytosol | 2.4.2.7 | bin26.fa_assembly.RAST.CDS.1690_mRNA and bin26.fa_assembly.RAST.CDS.1690 | -
rxn00139_c0: AMP:diphosphate phospho-D-ribosyltransferase | PRPP + Adenine → PPi + AMP + H+ | cytosol | 2.4.2.7, 2.4.2.8 | bin26.fa_assembly.RAST.CDS.1690_mRNA and bin26.fa_assembly.RAST.CDS.1690 | -
rxn00790_c0: 5-phosphoribosylamine:diphosphate phospho-alpha-D-ribosyltransferase (glutamate-amidating) | H2O + L-Glutamine + PRPP → PPi + L-Glutamate + H+ + 5-Phosphoribosylamine | cytosol | 2.4.2.14 | bin26.fa_assembly.RAST.CDS.85 and bin26.fa_assembly.RAST.CDS.85_mRNA | -
rxn01544_c0: XMP:pyrophosphate phosphoribosyltransferase | PRPP + XAN → PPi + H+ + XMP | cytosol | 2.4.2.22, 2.4.2.8 | bin26.fa_assembly.RAST.CDS.1204_mRNA and bin26.fa_assembly.RAST.CDS.1204 | -
rxn00917_c0: Xanthosine-5'-phosphate:L-glutamine amido-ligase (AMP-forming) | H2O + ATP + L-Glutamine + XMP → PPi + AMP + L-Glutamate + 3 H+ + GMP | cytosol | 6.3.5.2 | (bin26.fa_assembly.RAST.CDS.1112 and bin26.fa_assembly.RAST.CDS.1688 and bin26.fa_assembly.RAST.CDS.1019) or (bin26.fa_assembly.RAST.CDS.1112 and bin26.fa_assembly.RAST.CDS.1688 and bin26.fa_assembly.RAST.CDS.1019) | -
rxn00913_c0: Guanosine 5'-monophosphate phosphohydrolase | H2O + GMP → Phosphate + Guanosine | cytosol | 3.1.3.5 | bin26.fa_assembly.RAST.CDS.120_mRNA and bin26.fa_assembly.RAST.CDS.120 | -
rxn01548_c0: guanosine:phosphate alpha-D-ribosyltransferase | Phosphate + Guanosine ⇌ Guanine + Ribose 1-phosphate | cytosol | 2.4.2.15, 2.4.2.1 | bin26.fa_assembly.RAST.CDS.1100_mRNA and bin26.fa_assembly.RAST.CDS.1100 | -
rxn01446_c0: Deoxyguanosine:orthophosphate ribosyltransferase | Phosphate + Deoxyguanosine ⇌ Guanine + deoxyribose-1-phosphate | cytosol | 2.4.2.1, 2.4.2.4 | bin26.fa_assembly.RAST.CDS.1100_mRNA and bin26.fa_assembly.RAST.CDS.1100 | -
rxn01226_c0: Guanosine ribohydrolase | H2O + Guanosine ⇌ D-Ribose + Guanine | cytosol | 3.2.2.1, 3.2.2.8 | bin26.fa_assembly.RAST.CDS.542_mRNA and bin26.fa_assembly.RAST.CDS.1104 and bin26.fa_assembly.RAST.CDS.542 and bin26.fa_assembly.RAST.CDS.1104_mRNA and bin26.fa_assembly.RAST.CDS.287_mRNA and bin26.fa_assembly.RAST.CDS.287 | -
rxn01545_c0: Xanthosine ribohydrolase | H2O + Xanthosine ⇌ D-Ribose + XAN | cytosol | 3.2.2.1, 3.2.2.8 | bin26.fa_assembly.RAST.CDS.542_mRNA and bin26.fa_assembly.RAST.CDS.1104 and bin26.fa_assembly.RAST.CDS.542 and bin26.fa_assembly.RAST.CDS.1104_mRNA and bin26.fa_assembly.RAST.CDS.287_mRNA and bin26.fa_assembly.RAST.CDS.287 | -
rxn01299_c0: Inosine ribohydrolase | H2O + Inosine ⇌ D-Ribose + HYXN | cytosol | 3.2.2.2, 3.2.2.1, 3.2.2.8 | bin26.fa_assembly.RAST.CDS.542_mRNA and bin26.fa_assembly.RAST.CDS.1104 and bin26.fa_assembly.RAST.CDS.542 and bin26.fa_assembly.RAST.CDS.1104_mRNA and bin26.fa_assembly.RAST.CDS.287_mRNA and bin26.fa_assembly.RAST.CDS.287 | -
rxn01358_c0: inosine:phosphate alpha-D-ribosyltransferase | Phosphate + Inosine ⇌ HYXN + Ribose 1-phosphate | cytosol | 2.4.2.15, 2.4.2.1 | bin26.fa_assembly.RAST.CDS.1100_mRNA and bin26.fa_assembly.RAST.CDS.1100 | -
rxn01985_c0: Deoxyinosine:orthophosphate ribosyltransferase | Phosphate + Deoxyinosine ⇌ HYXN + deoxyribose-1-phosphate | cytosol | 2.4.2.1, 2.4.2.4 | bin26.fa_assembly.RAST.CDS.1100_mRNA and bin26.fa_assembly.RAST.CDS.1100 | -
rxn01859_c0: Deoxyadenosine:orthophosphate ribosyltransferase | Phosphate + Deoxyadenosine ⇌ Adenine + deoxyribose-1-phosphate | cytosol | 2.4.2.1 | bin26.fa_assembly.RAST.CDS.1100_mRNA and bin26.fa_assembly.RAST.CDS.1100 | -
rxn01138_c0: Adenosine:phosphate alpha-D-ribosyltransferase | Phosphate + Adenosine ⇌ Adenine + Ribose 1-phosphate | cytosol | 2.4.2.1 | bin26.fa_assembly.RAST.CDS.1100_mRNA and bin26.fa_assembly.RAST.CDS.1100 | -
rxn01649_c0: Xanthosine:orthophosphate ribosyltransferase | Phosphate + Xanthosine ⇌ XAN + Ribose 1-phosphate | cytosol | 2.4.2.1, 2.4.2.- | bin26.fa_assembly.RAST.CDS.1100_mRNA and bin26.fa_assembly.RAST.CDS.1100 | -
rxn00239_c0: ATP:GMP phosphotransferase | ATP + H+ + GMP ⇌ ADP + GDP | cytosol | 2.7.4.8 | bin26.fa_assembly.RAST.CDS.676 and bin26.fa_assembly.RAST.CDS.676_mRNA | -
rxn01961_c0: Xanthosine 5'-phosphate phosphohydrolase | H2O + XMP → Phosphate + Xanthosine | cytosol | 3.1.3.5 | bin26.fa_assembly.RAST.CDS.120_mRNA and bin26.fa_assembly.RAST.CDS.120 | -
rxn00834_c0: IMP:NAD+ oxidoreductase | H2O + NAD + IMP ⇌ NADH + H+ + XMP | cytosol | 1.1.1.205 | bin26.fa_assembly.RAST.CDS.667 | -
rxn05234_c0: 2'-Deoxyguanosine 5'-triphosphate:oxydized-thioredoxin 2'-oxidoreductase | GTP + trdrd → H2O + dGTP + trdox | cytosol | 1.17.4.2 | bin26.fa_assembly.RAST.CDS.609_mRNA and bin26.fa_assembly.RAST.CDS.609 and bin26.fa_assembly.RAST.CDS.92_mRNA and bin26.fa_assembly.RAST.CDS.92 | -
rxn01354_c0: dGTP:pyruvate 2-O-phosphotransferase | Pyruvate + dGTP ⇌ Phosphoenolpyruvate + H+ + dGDP | cytosol | 2.7.1.40 | bin26.fa_assembly.RAST.CDS.457 and bin26.fa_assembly.RAST.CDS.457_mRNA | -
rxn00840_c0: dATP:pyruvate 2-O-phosphotransferase | Pyruvate + dATP ⇌ Phosphoenolpyruvate + H+ + dADP | cytosol | 2.7.1.40 | bin26.fa_assembly.RAST.CDS.457 and bin26.fa_assembly.RAST.CDS.457_mRNA | -
rxn01509_c0: ATP:(d)GMP phosphotransferase | ATP + H+ + dGMP ⇌ ADP + dGDP | cytosol | 2.7.4.12, 2.7.4.8 | bin26.fa_assembly.RAST.CDS.676 and bin26.fa_assembly.RAST.CDS.676_mRNA | -
rxn01351_c0: 2'-Deoxyguanosine 5'-triphosphate diphosphohydrolase | H2O + dGTP → PPi + 2 H+ + dGMP | cytosol | 3.6.1.19, 3.6.1.- | bin26.fa_assembly.RAST.CDS.1338_mRNA and bin26.fa_assembly.RAST.CDS.1338 | -
rxn01445_c0: 2'-Deoxyguanosine 5'-monophosphate phosphohydrolase | H2O + dGMP → Phosphate + Deoxyguanosine | cytosol | 3.1.3.5 | bin26.fa_assembly.RAST.CDS.120_mRNA and bin26.fa_assembly.RAST.CDS.120 | -
rxn00132_c0: Adenosine 5'-monophosphate phosphohydrolase | H2O + AMP → Phosphate + Adenosine | cytosol | 3.1.3.5 | bin26.fa_assembly.RAST.CDS.120_mRNA and bin26.fa_assembly.RAST.CDS.120 | -
rxn03147_c0: 1-(5-Phosphoribosyl)-5-amino-4-carboxyimidazole:L-aspartate ligase (ADP-forming) | ATP + L-Aspartate + 5'-Phosphoribosyl-4-carboxy-5-aminoimidazole → ADP + Phosphate + H+ + SAICAR | cytosol | 6.3.2.6 | bin26.fa_assembly.RAST.CDS.86_mRNA and bin26.fa_assembly.RAST.CDS.86 | -
rxn00775_c0: ADPribose ribophosphohydrolase | H2O + ADPribose → AMP + 2 H+ + ribose-5-phosphate | cytosol | 3.6.1.21, 3.6.1.13, 3.6.1.-, 3.6.1.53 | bin26.fa_assembly.RAST.CDS.1134_mRNA and bin26.fa_assembly.RAST.CDS.1134 | -
rxn05231_c0: 2'-Deoxyadenosine 5'-diphosphate:oxidized-thioredoxin 2'-oxidoreductase | ADP + trdrd → H2O + dADP + trdox | cytosol | 1.17.4.1 | (bin26.fa_assembly.RAST.CDS.1597_mRNA and bin26.fa_assembly.RAST.CDS.1538_mRNA and bin26.fa_assembly.RAST.CDS.1538 and bin26.fa_assembly.RAST.CDS.1597) or (bin26.fa_assembly.RAST.CDS.1598 and bin26.fa_assembly.RAST.CDS.1539 and bin26.fa_assembly.RAST.CDS.1539_mRNA and bin26.fa_assembly.RAST.CDS.1598_mRNA) | -
rxn00304_c0: GTP:pyruvate 2-O-phosphotransferase | Pyruvate + GTP → GDP + Phosphoenolpyruvate + H+ | cytosol | 2.7.1.40 | bin26.fa_assembly.RAST.CDS.457 and bin26.fa_assembly.RAST.CDS.457_mRNA | -
rxn02521_c0: 2',3'-Cyclic AMP 3'-nucleotidohydrolase | H2O + 2',3'-Cyclic AMP → H+ + 3'-AMP | cytosol | 3.1.4.16 | bin26.fa_assembly.RAST.CDS.403 and bin26.fa_assembly.RAST.CDS.403_mRNA | -
rxn03483_c0: 2',3'-Cyclic GMP 3'-nucleotidohydrolase | H2O + 2',3'-Cyclic GMP → H+ + Gp | cytosol | 3.1.4.16 | bin26.fa_assembly.RAST.CDS.403 and bin26.fa_assembly.RAST.CDS.403_mRNA | -
rxn03084_c0: 5'-Phosphoribosylformylglycinamide:L-glutamine amido-ligase (ADP-forming) | H2O + ATP + L-Glutamine + N-Formyl-GAR → ADP + Phosphate + L-Glutamate + H+ + 5'-Phosphoribosylformylglycinamidine | cytosol | 6.3.5.3 | bin26.fa_assembly.RAST.CDS.1825 | -
rxn02937_c0: 2-(Formamido)-N1-(5-phosphoribosyl)acetamidine cyclo-ligase (ADP-forming) | ATP + 5'-Phosphoribosylformylglycinamidine → ADP + Phosphate + H+ + AIR | cytosol | 6.3.3.1 | bin26.fa_assembly.RAST.CDS.84_mRNA and bin26.fa_assembly.RAST.CDS.84 | -
rxn01507_c0: 2'-Deoxyadenosine 5'-monophosphate phosphohydrolase | H2O + dAMP → Phosphate + Deoxyadenosine | cytosol | 3.1.3.5 | bin26.fa_assembly.RAST.CDS.120_mRNA and bin26.fa_assembly.RAST.CDS.120 | -
rxn00301_c0: GTP diphosphohydrolase (diphosphate-forming) | H2O + GTP → PPi + 2 H+ + GMP | cytosol | 3.6.1.19, 3.6.1.8 | bin26.fa_assembly.RAST.CDS.1338_mRNA and bin26.fa_assembly.RAST.CDS.1338 | -
rxn05233_c0: 2'-Deoxyguanosine 5'-diphosphate:oxidized-thioredoxin 2'-oxidoreductase | GDP + trdrd → H2O + dGDP + trdox | cytosol | 1.17.4.1 | bin26.fa_assembly.RAST.CDS.429 or (bin26.fa_assembly.RAST.CDS.1539 and bin26.fa_assembly.RAST.CDS.1538_mRNA and bin26.fa_assembly.RAST.CDS.1598 and bin26.fa_assembly.RAST.CDS.1598_mRNA and bin26.fa_assembly.RAST.CDS.1597_mRNA and bin26.fa_assembly.RAST.CDS.1539_mRNA and bin26.fa_assembly.RAST.CDS.1538 and bin26.fa_assembly.RAST.CDS.1597) | -
rxn00114_c0: ATP:carbamate phosphotransferase | ATP + CO2 + NH3 ⇌ ADP + 2 H+ + Carbamoylphosphate | cytosol | 2.7.2.2 | bin26.fa_assembly.RAST.CDS.1155_mRNA and bin26.fa_assembly.RAST.CDS.1155 | -
rxn00063_c0: ATP diphosphohydrolase (diphosphate-forming) | H2O + ATP → PPi + AMP + 2 H+ | cytosol | 3.6.1.8 | bin26.fa_assembly.RAST.CDS.1338_mRNA and bin26.fa_assembly.RAST.CDS.1338 | -
rxn05232_c0: 2'-Deoxyadenosine 5'-triphosphate:oxydized-thioredoxin 2'-oxidoreductase | ATP + trdrd → H2O + dATP + trdox | cytosol | 1.17.4.2 | bin26.fa_assembly.RAST.CDS.609_mRNA and bin26.fa_assembly.RAST.CDS.609 and bin26.fa_assembly.RAST.CDS.92_mRNA and bin26.fa_assembly.RAST.CDS.92 | -
rxn04457_c0: rxn04457 | 5-Hydroxy-2-oxo-4-ureido-2,5-dihydro-1H-imidazole-5-carboxylate → CO2 + (R)-Allantoin | cytosol | - | - | -
rxn00062_c0: ATP hydrolysis | ATP + H2O → ADP + Phosphate + H+ | cytosol | 3.6.3.32, 3.6.3.34, 3.6.1.15, 3.6.3.29, 3.6.3.20, 3.6.3.12, 3.6.3.10, 3.6.3.35, 3.6.1.8, 3.6.1.3, 3.6.3.18, 3.6.3.6, 3.6.3.16, 3.6.3.19, 3.6.4.1, 3.6.3.24, 3.6.3.27, 3.6.4.10, 3.6.3.11, 3.6.3.39, 3.6.3.33, 3.6.3.42, 3.6.4.12, 3.6.4.6, 3.6.3.48, 3.6.3.21, 3.6.3.49, 3.6.3.50, 3.6.4.11, 3.6.3.54, 3.6.3.37, 3.6.3.4, 3.6.3.38, 3.6.3.3, 3.6.3.44, 3.6.3.43, 3.6.3.7, 3.6.4.5, 3.6.4.9, 3.6.4.4, 3.6.1.5, 3.6.3.36, 3.6.3.28, 3.6.3.26, 3.6.3.53, 3.6.4.13, 3.6.3.30, 3.6.3.17, 3.6.3.51, 3.6.3.46, 3.6.3.5, 3.6.3.52, 3.6.3.25, 3.6.4.7, 3.6.3.15, 3.6.3.14, 3.6.3.2, 3.6.3.9, 3.6.4.3, 3.6.3.41, 3.6.3.31, 3.6.3.47, 3.6.3.8, 3.6.3.23, 3.6.3.22, 3.6.4.2, 3.6.3.1, 3.6.4.8, 3.6.3.40, 3.6.3.55 | - | -
rxn00097_c0: ATP:AMP phosphotransferase | ATP + AMP + H+ → 2 ADP | cytosol | 2.7.4.3 | - | -
rxn00237_c0: ATP:GDP phosphotransferase | ATP + GDP → ADP + GTP | cytosol | 2.7.4.6 | - | -
rxn04784_c0: 5-formaminoimidazole-4-carboxamide-1-beta-D-ribofuranosyl 5'-monophosphate synthetase | ATP + Formate + AICAR → ADP + Phosphate + FAICAR | cytosol | 6.3.4.-, 6.3.4.23 | - | -
rxn00832_c0: IMP 1,2-hydrolase (decyclizing) | FAICAR → H2O + IMP | cytosol | 2.1.2.3, 3.5.4.10 | - | -
rxn00838_c0: IMP:L-aspartate ligase (GDP-forming) | GTP + L-Aspartate + IMP → Phosphate + GDP + 2 H+ + Adenylosuccinate | cytosol | 6.3.4.4 | bin26.fa_assembly.RAST.CDS.184_mRNA and bin26.fa_assembly.RAST.CDS.1805 and bin26.fa_assembly.RAST.CDS.1805_mRNA and bin26.fa_assembly.RAST.CDS.184 | -
rxn00831_c0: Inosine 5'-monophosphate phosphohydrolase | H2O + IMP → Phosphate + Inosine | cytosol | 3.1.3.99, 3.1.3.5 | bin26.fa_assembly.RAST.CDS.120_mRNA and bin26.fa_assembly.RAST.CDS.120 | -
rxn00130_c0: AMP aminohydrolase | NH3 + IMP → H2O + AMP + H+ | cytosol | 3.5.4.6, 3.5.4.17 | - | -